A KEGG organism pathway
Organism: Pseudomonas sp. MPC6
Derived from the reference map by orthology, which does not show that the pathway is active here.
Only part of this genome's gene assignments is listed here.

Reactions:
* (2S,3R)-3-Hydroxybutane-1,2,3-tricarboxylate <=> Succinate. (2S,3R)-3-Hydroxybutane-1,2,3-tricarboxylate <=> Pyruvate + Succinate (R00409, EC 4.1.3.30). Catalysed by methylisocitrate lyase: prpB (ELQ88_24685).
* Enzyme N6-(dihydrolipoyl)lysine => Enzyme N6-(lipoyl)lysine. Enzyme N6-(dihydrolipoyl)lysine + NAD+ <=> Enzyme N6-(lipoyl)lysine + NADH + H+ (R07618, EC 1.8.1.4). Catalysed by dihydrolipoyl dehydrogenase: lpdA (ELQ88_18990), lpdA (ELQ88_25445).
* Succinate <=> Succinyl-CoA. ATP + Succinate + CoA <=> ADP + Orthophosphate + Succinyl-CoA (R00405, EC 6.2.1.5). Catalysed by succinyl-CoA synthetase alpha subunit: sucD (ELQ88_25435).

This pathway is Propanoate metabolism - Pseudomonas sp. MPC6.
KEGG pathway psmp00640
Class: Metabolism > Carbohydrate metabolism
